A KEGG organism pathway
Organism: Pseudomonas aeruginosa DK2 (Prokaryotes > Bacteria > other Gammaproteobacteria > Pseudomonas)
Projected from a reference pathway through KEGG orthologs, so not all of it need apply to this organism.

Reaction sequence 1:
1. Malonyl-[acyl-carrier protein] => Malonyl-[acp] methyl ester. S-Adenosyl-L-methionine + Malonyl-[acyl-carrier protein] <=> S-Adenosyl-L-homocysteine + Malonyl-[acp] methyl ester (R09543, EC 2.1.1.197). Catalysed by malonyl-CoA O-methyltransferase: PADK2_02530.
2. Malonyl-[acp] methyl ester => 3-Ketoglutaryl-[acp] methyl ester. Malonyl-[acp] methyl ester + Malonyl-[acyl-carrier protein] <=> 3-Ketoglutaryl-[acp] methyl ester + CO2 + Acyl-carrier protein (R10115, EC 2.3.1.179, 2.3.1.41). Catalysed by 3-oxoacyl-[acyl-carrier-protein] synthase I: PADK2_00510, PADK2_17665; 3-oxoacyl-[acyl-carrier-protein] synthase II: PADK2_09530, PADK2_18795.
3. 3-Ketoglutaryl-[acp] methyl ester => 3-Hydroxyglutaryl-[acp] methyl ester. 3-Ketoglutaryl-[acp] methyl ester + NADPH + H+ <=> 3-Hydroxyglutaryl-[acp] methyl ester + NADP+ (R10116, EC 1.1.1.100). Catalysed by 3-oxoacyl-[acyl-carrier protein] reductase: fabG (PADK2_00915), PADK2_03880, fabG (PADK2_09520), PADK2_18375, fabG (PADK2_22870), fabG (PADK2_25405), PADK2_29360.
4. 3-Hydroxyglutaryl-[acp] methyl ester => Enoylglutaryl-[acp] methyl ester. 3-Hydroxyglutaryl-[acp] methyl ester <=> Enoylglutaryl-[acp] methyl ester + H2O (R10117, EC 4.2.1.59). Catalysed by 3-hydroxyacyl-[acyl-carrier-protein] dehydratase: fabZ (PADK2_06115).
5. Enoylglutaryl-[acp] methyl ester => Glutaryl-[acp] methyl ester. Enoylglutaryl-[acp] methyl ester + NADPH + H+ <=> Glutaryl-[acp] methyl ester + NADP+ (R10118, EC 1.3.1.10). Catalysed by enoyl-[acyl-carrier protein] reductase I: PADK2_16635.
6. Glutaryl-[acp] methyl ester => 3-Ketopimeloyl-[acp] methyl ester. Glutaryl-[acp] methyl ester + Malonyl-[acyl-carrier protein] <=> 3-Ketopimeloyl-[acp] methyl ester + CO2 + Acyl-carrier protein (R10119, EC 2.3.1.179, 2.3.1.41). Catalysed by 3-oxoacyl-[acyl-carrier-protein] synthase I: PADK2_00510, PADK2_17665; 3-oxoacyl-[acyl-carrier-protein] synthase II: PADK2_09530, PADK2_18795.
7. 3-Ketopimeloyl-[acp] methyl ester => 3-Hydroxypimeloyl-[acp] methyl ester. 3-Ketopimeloyl-[acp] methyl ester + NADPH + H+ <=> 3-Hydroxypimeloyl-[acp] methyl ester + NADP+ (R10120, EC 1.1.1.100). Catalysed by 3-oxoacyl-[acyl-carrier protein] reductase: fabG, PADK2_03880, PADK2_18375, PADK2_29360.
8. 3-Hydroxypimeloyl-[acp] methyl ester => Enoylpimeloyl-[acp] methyl ester. 3-Hydroxypimeloyl-[acp] methyl ester <=> Enoylpimeloyl-[acp] methyl ester + H2O (R10121, EC 4.2.1.59). Catalysed by 3-hydroxyacyl-[acyl-carrier-protein] dehydratase: fabZ.
9. Enoylpimeloyl-[acp] methyl ester => Pimeloyl-[acyl-carrier protein] methyl ester. Enoylpimeloyl-[acp] methyl ester + NADPH + H+ <=> Pimeloyl-[acyl-carrier protein] methyl ester + NADP+ (R10122, EC 1.3.1.10). Catalysed by enoyl-[acyl-carrier protein] reductase I: PADK2_16635.
10. Pimeloyl-[acyl-carrier protein] methyl ester => Pimeloyl-[acyl-carrier protein]. Pimeloyl-[acyl-carrier protein] methyl ester + H2O <=> Pimeloyl-[acyl-carrier protein] + Methanol (R09725, EC 3.1.1.85). Catalysed by pimeloyl-[acyl-carrier protein] methyl ester esterase: PADK2_02525.

Reaction sequence 2:
1. Pimeloyl-[acyl-carrier protein] => 8-Amino-7-oxononanoate. Pimeloyl-[acyl-carrier protein] + L-Alanine <=> 8-Amino-7-oxononanoate + Acyl-carrier protein + CO2 (R10124, EC 2.3.1.47). Catalysed by 8-amino-7-oxononanoate synthase: PADK2_02520.
2. New starting compound: Pimeloyl-CoA => 8-Amino-7-oxononanoate. Pimeloyl-CoA + L-Alanine <=> 8-Amino-7-oxononanoate + CoA + CO2 (R03210, EC 2.3.1.47). Catalysed by 8-amino-7-oxononanoate synthase: PADK2_02520.
3. 8-Amino-7-oxononanoate => 7,8-Diaminononanoate. S-Adenosyl-L-methionine + 8-Amino-7-oxononanoate <=> S-Adenosyl-4-methylthio-2-oxobutanoate + 7,8-Diaminononanoate (R03231, EC 2.6.1.62). Catalysed by adenosylmethionine---8-amino-7-oxononanoate aminotransferase: PADK2_02115.
4. 7,8-Diaminononanoate => Dethiobiotin. ATP + 7,8-Diaminononanoate + CO2 <=> ADP + Orthophosphate + Dethiobiotin (R03182, EC 6.3.3.3). Catalysed by dethiobiotin synthetase: bioD (PADK2_02535).
5. Dethiobiotin => Biotin. Dethiobiotin + Sulfur donor + 2 S-Adenosyl-L-methionine + 2 e- + 2 H+ <=> Biotin + 2 L-Methionine + 2 5'-Deoxyadenosine (R01078, EC 2.8.1.6). Catalysed by biotin synthase: PADK2_02515.

Further reactions:
8-Amino-7-(carboxyamino)nonanoate => Dethiobiotin. 8-Amino-7-(carboxyamino)nonanoate + ATP <=> Dethiobiotin + ADP + Orthophosphate (R12934, EC 6.3.3.3). Catalysed by dethiobiotin synthetase: bioD.
Biotin => Biotinyl-5'-AMP. ATP + Biotin <=> Diphosphate + Biotinyl-5'-AMP (R01074, EC 6.3.4.15). Catalysed by BirA family transcriptional regulator, biotin operon repressor / biotin---[acetyl-CoA-carboxylase] ligase: PADK2_03270.
Biotinyl-5'-AMP => Holo-[carboxylase]. Biotinyl-5'-AMP + Apo-[carboxylase] <=> AMP + Holo-[carboxylase] (R05145, EC 6.3.4.15). Catalysed by BirA family transcriptional regulator, biotin operon repressor / biotin---[acetyl-CoA-carboxylase] ligase: PADK2_03270.

This pathway is Biotin metabolism - Pseudomonas aeruginosa DK2.
KEGG pathway pdk00780
Class: Metabolism > Metabolism of cofactors and vitamins

Biotin (vitamin H or vitamin B7) is the essential cofactor of biotin-dependent carboxylases, such as pyruvate carboxylase and acetyl-CoA carboxylase. Mammals cannot synthesize biotin, while in bacteria, fungi, and plants it is synthesized from pimelate thioester through different pathways. In E. coli and many organisms, pimelate thioester is derived from malonyl-ACP. The pathway starts with the methylation to malonyl-ACP methyl ester, followed by the fatty acid chain elongation cycle to form pimeloyl-ACP methyl ester, which is then demethylated to form pimeloyl-ACP. Pimeloyl-ACP is converted to biotin through the final four steps in the biotin bicyclic ring assembly, which are conserved among biotin-producing organisms. In B. subtilis, biotin is derived from pimeloyl-ACP formed by oxidative cleavage of long-chain acyl-ACPs. Some bacteria synthesize biotin from pimeloyl-CoA derived from pimelate. Biotin is covalently attached to biotin-dependent carboxylase by biotin protein ligase, also known as holocarboxylase synthase in mammals, to form an active holocarboxylase. After degradation of the biotinylated carboxylase into biocytin, it is further degraded by biotinidase to release free biotin, which is recycled in holocarboxylase synthesis. Biotin is catabolized by beta-oxidation of the valeric acid side chain or oxidation of sulfur in the heterocyclic ring.

Modules complete in this genome:
Biotin biosynthesis, pimeloyl-ACP/CoA => biotin (M00123)
Pimeloyl-ACP biosynthesis, BioC-BioH pathway, malonyl-ACP => pimeloyl-ACP (M00572)
